KBase model GCF_000183405.1: Citrate cycle (TCA cycle)
Organism: Calditerrivibrio nitroreducens DSM 19672
8 reactions and 9 genes.
The model file names no subsystems; reactions are grouped by the subsystem or pathway that their identifiers have in BiGG, VMH, KEGG or MetaCyc, so a group may be only a fragment of its pathway.

- NAD + L-Malate <=> NADH + Oxaloacetate + H+ in the cytosol. (S)-malate:NAD+ oxidoreductase (EC 1.1.1.299, 1.1.1.37), encoded by CALNI_RS02315.
- H2O + Acetyl-CoA + Oxaloacetate => CoA + H+ + Citrate in the cytosol. acetyl-CoA:oxaloacetate C-acetyltransferase (thioester-hydrolysing) (EC 2.3.3.1, 2.3.3.16, 2.3.3.3), encoded by CALNI_RS06375.
- Citrate <=> H2O + cis-Aconitate in the cytosol. citrate hydro-lyase (cis-aconitate-forming) (EC 4.2.1.3, 4.2.1.4), encoded by CALNI_RS04930 or CALNI_RS05335.
- Isocitrate <=> H2O + cis-Aconitate in the cytosol. isocitrate hydro-lyase (cis-aconitate-forming) (EC 4.2.1.3), encoded by CALNI_RS04930 or CALNI_RS05335.
- ATP + CoA + Succinate <=> ADP + Phosphate + Succinyl-CoA in the cytosol. Succinate:CoA ligase (ADP-forming) (EC 6.2.1.5), encoded by CALNI_RS01745 and CALNI_RS01750.
- L-Malate <=> H2O + Fumarate in the cytosol. (S)-malate hydro-lyase (fumarate-forming) (EC 4.2.1.2), encoded by CALNI_RS04935 or CALNI_RS01900.
- NADP + Isocitrate <=> NADPH + H+ + Oxalosuccinate in the cytosol. Isocitrate:NADP+ oxidoreductase (decarboxylating) (EC 1.1.1.42), encoded by CALNI_RS02310.
- H+ + Oxalosuccinate => CO2 + 2-Oxoglutarate in the cytosol. oxalosuccinate carboxy-lyase (2-oxoglutarate-forming) (EC 1.1.1.42, 4.1.1.-), encoded by CALNI_RS02310.